MetaCyc:NAD de novo biosynthesis I in an organism or community that the file does not name
Subsystem of Model Exported from COBRA Toolbox (emilpaulitz/PCM), a genome-scale metabolic model of an organism or community that the file does not name. It holds 6 reactions and 2 genes.

1. L-aspartate:oxygen oxidoreductase, EC 1.4.3.16
   O2, oxygen + Aspartate + 1.56284 prot_G01231 → Hydrogen peroxide + iminoaspartate  (chloroplast)
   Genes: ATShahdara_5G22570
   Rhea 25876, 25877; KEGG R00481; MetaNetX MNXR198894

2. Quinolinate synthase, EC 2.5.1.72
   glycerone phosphate + iminoaspartate + 22.9153 prot_G01413 → 2 H2O, water + Orthophosphate + H+, proton + quinolinate  (chloroplast)
   Genes: ATShahdara_5G49200
   Rhea 25888, 25889; KEGG R04292; MetaNetX MNXR195550

3. deamido-NAD+:L-glutamine amido-ligase (AMP-forming), EC 6.3.5.1
   H2O, water + Adenosine 5-triphosphate + Glutamine + Deamino-NAD+ + 0.447731 prot_standard → Adenosine 5-monophosphate + Diphosphate, Pyrophosphate + Glutamate + H+, proton + NAD+  (chloroplast)
   Rhea 24384, 24385; KEGG R00257; MetaNetX MNXR190938
   Note: Evidence and GPR from Uniprot or BRENDA

4. quinolinic acid phosphoribosyltransferase, EC 2.4.2.19
   2 H+, proton + quinolinate + 5-Phosphoribosyl 1-pyrophosphate + 0.447731 prot_standard → Diphosphate, Pyrophosphate + CO2, carbon dioxide + Nicotinic acid ribonucleotide  (chloroplast)
   Rhea 12733, 12734; KEGG R03348; MetaNetX MNXR188515

5. ATP:nicotinamide-nucleotide adenylyltransferase, EC 2.7.7.1, 2.7.7.18
   Adenosine 5-triphosphate + H+, proton + Nicotinic acid ribonucleotide + 0.447731 prot_standard → Diphosphate, Pyrophosphate + Deamino-NAD+  (chloroplast)
   Rhea 22860, 22861; KEGG R03005; MetaNetX MNXR188513
   Note: Evidence and GPR from Uniprot or BRENDA

6. deamido-NAD+:ammonia ligase (AMP-forming), EC 6.3.1.5, 6.3.5.1
   Adenosine 5-triphosphate + Deamino-NAD+ + Ammonia + 0.447731 prot_standard → Adenosine 5-monophosphate + Diphosphate, Pyrophosphate + H+, proton + NAD+  (chloroplast)
   Rhea 21188, 21189; KEGG R00189; MetaNetX MNXR188487
   Note: Evidence and GPR from Uniprot or BRENDA

Genes: ATShahdara_5G49200, ATShahdara_5G22570